Pyruvate metabolism in Lachnospiraceae bacterium 3_1_57FAA_CT1
Subsystem of 658086.0 (lanl/friendlyNets), a genome-scale metabolic model of Lachnospiraceae bacterium 3_1_57FAA_CT1. It holds 7 reactions and 18 genes.
The model file names no subsystems; reactions are grouped by the subsystem or pathway that their identifiers have in BiGG, VMH, KEGG or MetaCyc, so a group may be only a fragment of its pathway.

1. oxaloacetate carboxy-lyase (pyruvate-forming), EC 1.1.1.38, 1.1.1.40, 4.1.1.112
   Oxaloacetate + H+ → CO2 + Pyruvate  (cytosol)
   Genes: EGN41131.1 or EGN41130.1 or EGN36962.1

2. (R)-Lactate:NAD+ oxidoreductase, EC 1.1.1.28
   D-Lactate + NAD ⇌ NADH + Pyruvate + H+  (cytosol)
   Genes: EGN34303.1

3. ATP:pyruvate,phosphate phosphotransferase, EC 2.7.9.1
   ATP + Phosphate + Pyruvate → PPi + AMP + Phosphoenolpyruvate + 2 H+  (cytosol)
   Genes: EGN40712.1

4. Acetyl phosphate phosphohydrolase, EC 3.6.1.7
   H2O + Acetylphosphate → Phosphate + Acetate + H+  (cytosol)
   Genes: EGN40089.1 or EGN40095.1

5. (S)-Malate:NADP+ oxidoreductase(oxaloacetate-decarboxylating), EC 1.1.1.40
   NADP + L-Malate → NADPH + CO2 + Pyruvate  (cytosol)
   Genes: EGN36951.1

6. Acetyl-CoA:formate C-acetyltransferase, EC 2.3.1.54
   Acetyl-CoA + Formate → CoA + Pyruvate  (cytosol)
   Genes: EGN41440.1 or EGN34805.1 or EGN40221.1 or EGN41438.1 or EGN30217.1 or EGN38865.1 or EGN43000.1 or EGN38961.1 or EPC05094.1

7. (R)-S-Lactoylglutathione methylglyoxal-lyase (isomerizing), EC 4.4.1.5
   (R)-S-Lactoylglutathione ⇌ GSH + 2-Oxopropanal  (cytosol)
   Genes: EGN47496.1